Methionine and cysteine metabolism in Paenibacillus alvei DSM 29
Subsystem of AGORA 1.03 Paenibacillus alvei DSM 29, a genome-scale metabolic model of Paenibacillus alvei DSM 29. It holds 29 reactions and 35 genes.

1. Methyltransferase (5MTHCYST)
   5 Methyltetrahydropteroyltri L glutamate + S-Adenosyl-L-homocysteine + proton ⇌ S-Adenosyl-L-methionine + Tetrahydropteroyltri L glutamate  (cytosol)
   Genes: g.25496.CDS.5692

2. Adenosylhomocysteinase (AHC)
   S-Adenosyl-L-homocysteine + Water ⇌ Adenosine + L-homocysteine  (cytosol)
   Genes: g.25496.CDS.3540

3. O-Acetyl-L-homoserine acetate-lyase (AHSERL3)
   O-Acetyl-L-homoserine + Reduced thioredoxin + thiosulfate(2-) ⇌ acetate + proton + L-homocysteine + Sulfite + Oxidized thioredoxin  (cytosol)
   Genes: 1206781.3.peg.2988

4. cysteine synthase (Thiosulfate) (CYSS3r)
   O-Acetyl-L-serine + Reduced thioredoxin + thiosulfate(2-) ⇌ acetate + L-cysteine + proton + Sulfite + Oxidized thioredoxin  (cytosol)
   Genes: 1206781.3.peg.2058 or 1206781.3.peg.5524 or 1206781.3.peg.565

5. Cysteine Desulfhydrase (CYSDS), EC 4.4.1.1, 4.4.1.28, 4.4.1.8
   L-cysteine + Water → Hydrogen sulfide + Ammonium + pyruvate  (cytosol)
   Genes: g.25496.CDS.4 or g.25496.CDS.3674

6. O-acetylhomoserine (thiol)-lyase (AHSERL2), EC 2.5.1.49
   O-Acetyl-L-homoserine + Hydrogen sulfide → acetate + proton + L-homocysteine  (cytosol)
   Genes: 1206781.3.peg.2988

7. Methionine Synthase (METS), EC 2.1.1.13
   5-Methyltetrahydrofolate + L-homocysteine → proton + L-methionine + 5,6,7,8-Tetrahydrofolate  (cytosol)
   Genes: 1206781.3.peg.4740

8. Methionine Adenosyltransferase (METAT), EC 2.5.1.6
   ATP + Water + L-methionine → S-Adenosyl-L-methionine + hydrogenphosphate + Diphosphate  (cytosol)
   Genes: g.25496.CDS.1322

9. 5 methyltetrahydropteroyltriglutamate homocysteine S methyltransferase (MTHPTGHM)
   5 Methyltetrahydropteroyltri L glutamate + L-homocysteine → L-methionine + Tetrahydropteroyltri L glutamate  (cytosol)
   Genes: 1206781.3.peg.5187

10. cysteine synthase (CYSS), EC 2.5.1.47, 2.5.1.65
   O-Acetyl-L-serine + Hydrogen sulfide → acetate + L-cysteine + proton  (cytosol)
   Genes: 1206781.3.peg.2058 or 1206781.3.peg.5524 or 1206781.3.peg.565

11. O-Acetyl-L-homoserine succinate-lyase (adding cysteine) (METB1), EC 2.5.1.48
   O-Acetyl-L-homoserine + L-cysteine → acetate + L-cystathionine + proton  (cytosol)
   Genes: 1206781.3.peg.3721

12. cystathionine b-lyase (CYSTL), EC 4.4.1.8
   L-cystathionine + Water → L-homocysteine + Ammonium + pyruvate  (cytosol)
   Genes: 1206781.3.peg.205 or 1206781.3.peg.3720

13. O-succinylhomoserine lyase reversible (SHSL1r)
   L-cysteine + O-Succinyl-L-homoserine ⇌ L-cystathionine + proton + Succinate  (cytosol)
   Genes: 1206781.3.peg.3721

14. O-succinylhomoserine lyase (elimination), reversible (SHSL4r), EC 2.5.1.48, 4.2.99.9, 4.3.1
   Water + O-Succinyl-L-homoserine ⇌ 2-Oxobutanoate + proton + Ammonium + Succinate  (cytosol)
   Genes: g.25496.CDS.3050

15. O-succinylhomoserine lyase (H2S), irreversible (SHSL2), EC 2.5.1.-, 2.5.1.48
   Hydrogen sulfide + O-Succinyl-L-homoserine → proton + L-homocysteine + Succinate  (cytosol)
   Genes: 1206781.3.peg.3721

16. sulfite reductase (NADPH2) (SULR), EC 1.8.1.2
   3 Water + Hydrogen sulfide + 3 Nicotinamide adenine dinucleotide phosphate ⇌ 5 proton + 3 Nicotinamide adenine dinucleotide phosphate - reduced + Sulfite  (cytosol)
   Genes: unknown gene and g.25496.CDS.1023

17. S-adenosylhomocysteine nucleosidase reversible (AHCYSNS_r), EC 3.2.2.9
   S-Adenosyl-L-homocysteine + Water ⇌ Adenine + S-Ribosyl-L-homocysteine  (cytosol)
   Genes: (g.25496.CDS.3112 or g.25496.CDS.3847) and (g.25496.CDS.3112 or g.25496.CDS.3847)

18. S-ribosylhomocysteine cleavage enzyme (RHCCE), EC 4.4.1.21
   S-Ribosyl-L-homocysteine → 4,5-dihydroxy-2,3-pentanedione + L-homocysteine  (cytosol)
   Genes: g.25496.CDS.3072

19. 2-Hydroxy-3-keto-5-methylthiopentenyl-1-phosphate isomerase (HKMPPI)
   2-Hydroxy-3-keto-5-methylthiopentenyl-1-phosphate → 2,3-diketo-5-methylthio-1-phosphopentane  (cytosol)
   Genes: g.25496.CDS.2019

20. Acireductone Synthase (Homo Sapiens) (DKMPPD3)
   2,3-diketo-5-methylthio-1-phosphopentane + Water → 1,2-Dihydroxy-5-(methylthio)pent-1-en-3-one + proton + hydrogenphosphate  (cytosol)
   Genes: g.25496.CDS.2139

21. Acireductone Dixoygenase 1 (Homo Sapiens) (DKMPPD2)
   1,2-Dihydroxy-5-(methylthio)pent-1-en-3-one + O2 → 2-keto-4-methylthiobutyrate + Formate + proton  (cytosol)
   Genes: g.25496.CDS.4403

22. 2-keto-4-methylthiobutyrate transamination (UNK3), EC 2.6.1.5, 2.6.1.57
   2-keto-4-methylthiobutyrate + L-glutamate(1-) → 2-Oxoglutarate + L-methionine  (cytosol)
   Genes: g.25496.CDS.2026

23. homoserine O-trans-acetylase (HSERTA), EC 2.3.1.31
   Acetyl-CoA + L-homoserine ⇌ O-Acetyl-L-homoserine + Coenzyme A  (cytosol)
   Genes: g.25496.CDS.1204

24. homoserine O-succinyltransferase (HSST), EC 2.3.1.46
   L-homoserine + Succinyl-CoA → Coenzyme A + O-Succinyl-L-homoserine  (cytosol)
   Genes: 1206781.3.peg.3722

25. 3-Mercaptolactate:NAD+ Oxidoreductase (MCLOR)
   3-Mercaptolactate + Nicotinamide adenine dinucleotide ⇌ proton + 3-mercaptopyruvate + Nicotinamide adenine dinucleotide - reduced  (cytosol)
   Genes: g.25496.CDS.5360

26. 3-Mercaptopyruvate Sulfurtransferase (MCPST), EC 2.8.1.2
   hydrogen cyanide + 3-mercaptopyruvate → proton + pyruvate + thiocyanate  (cytosol)
   Genes: g.25496.CDS.760

27. RE3009C
   Phosphoadenosine phosphosulfate + Reduced thioredoxin → 2 proton + adenosine 3,5-bismonophosphate(4-) + Sulfite + Oxidized thioredoxin  (cytosol)
   Genes: g.25496.CDS.1533 and g.25496.CDS.1533

28. Serine acetyltransferase (EC 2.3.1.30) (SERATi)
   Acetyl-CoA + L-serine → O-Acetyl-L-serine + Coenzyme A  (cytosol)
   Genes: 1206781.3.peg.1448

29. L-Serine Ammonia-Lyase Ec:4.3.1.17 (r0060)
   L-serine → Ammonium + pyruvate  (cytosol)
   Genes: (g.25496.CDS.3784 or g.25496.CDS.1841 or g.25496.CDS.4454) and (g.25496.CDS.3383 or g.25496.CDS.1918 or g.25496.CDS.4952)